model_1 (rafaefarrukh/BSc_Thesis), a genome-scale metabolic model of an organism or community that the file does not name: subsystems with one or two reactions
The model file names no subsystems; reactions are grouped by the subsystem or pathway that their identifiers have in BiGG, VMH, KEGG or MetaCyc, so a group may be only a fragment of its pathway.

1 2 Propanediol Catabolism
- (R)-Propane-1,2-diol -> H2O + Propanal in the cytosol. R Propane 1 2 diol dehydratase, no gene assigned.
- CoA + NAD+ + Propanal -> H+ + NADH + Propanoyl-CoA in the cytosol. Methylmalonate-semialdehyde dehydrogenase (propanol) (EC 1.2.1.87), encoded by BHNFPM_00279.

Alternate Carbon
- H+ + L-Lactaldehyde + NADPH <-> 1,3-Propanediol + NADP+ in the cytosol. 1,3-propanediol dehydrogenase, encoded by BHNFPM_03422.

Ubiquinone and other terpenoid-quinone biosynthesis
- 2-Oxoglutarate + H+ + Isochorismate <-> 2-Succinyl-6-hydroxy-2,4-cyclohexadiene-1-carboxylate + CO2 + Pyruvate in the cytosol. 2 succinyl 6 hydroxy 2 4 cyclohexadiene 1 carboxylate synthase (EC 2.2.1.9, 2.5.1.64, 4.1.1.71, 4.1.3.-, 4.2.99.20), encoded by BHNFPM_03358.

Benzoate degradation
- CoA + 3-Oxoadipyl-CoA -> Acetyl-CoA + Succinyl-CoA in the cytosol. 3-oxoadipyl-CoA thiolase (EC 2.3.1.16, 2.3.1.174), encoded by BHNFPM_00528.

Urea cycle and metabolism of amino groups
- 4-Aminobutanal + H2O + NADP+ <-> 4-Aminobutanoate + 2 H+ + NADPH in the cytosol. 4-Aminobutyraldehyde:NAD+ oxidoreductase (EC 1.2.1.3), encoded by BHNFPM_03431.

Aromatic Acid Breakdown
- 4-Hydroxyphenylacetaldehyde + H2O + NAD+ <-> 4-Hydroxyphenylacetate + 2 H+ + NADH in the cytosol. Aldehyde dehydrogenase  4 hydroxyphenylacetaldehyde  NAD (EC 1.2.1.53), encoded by BHNFPM_00526 or BHNFPM_01180.

Alternate Carbon and Nitrogen source, Hydroxy proline metabolism
- Trans 4 Hydroxy L proline <-> Cis 4 Hydroxy D proline in the cytosol. 4 hydroxyproline epimerase, no gene assigned.

Vitamins and Cofactor Biosynthesis
- CoA + H2O -> 2 H+ + Pantetheine 4'-phosphate + Adenosine 3',5'-bisphosphate in the cytosol. Acyl Carrier Protein Synthase (EC 3.6.1.-), encoded by BHNFPM_02538.
- D-4'-Phosphopantothenate + CTP + L-Cysteine -> N-((R)-4-Phosphopantothenoyl)-L-cysteine + CDP + H+ + Phosphate in the cytosol. Phosphopantothenate-cysteine ligase (EC 6.3.2.5), encoded by BHNFPM_01978.

Vitamins & Cofactor Biosynthesis
- Acyl carrier protein + H2O -> Apoprotein + H+ + Pantetheine 4'-phosphate in the cytosol. [acyl-carrier-protein] phosphodiesterase (EC 3.1.4.14), encoded by BHNFPM_02309.

Propanoate metabolism
- ATP + CoA + Propionate (n-C3:0) -> AMP + Propanoyl-CoA + Diphosphate in the cytosol. Acetyl-CoA synthase (propionate) (EC 6.2.1.17), encoded by BHNFPM_03261.
- ATP + Bicarbonate + Propanoyl-CoA -> ADP + H+ + (S)-Methylmalonyl-CoA + Phosphate in the cytosol. Propionyl-CoA carboxylase (EC 6.4.1.3), encoded by BHNFPM_01928 or BHNFPM_02817.

Alternate Carbon, Butanediol Metabolism
- R Acetoin + CoA + NAD+ -> Acetaldehyde + Acetyl-CoA + H+ + NADH in the cytosol. Acetoin dehydrogenase, encoded by BHNFPM_03262 or (BHNFPM_03263 and BHNFPM_03264 and BHNFPM_03438).

Nucleotides
- ADPglucose + H2O -> AMP + D-Glucose 1-phosphate + 2 H+ in the cytosol. ADPglucose diphosphatase (EC 3.6.1.13, 3.6.1.21, 3.6.1.9), no gene assigned.
- ATP + H+ + Sulfate -> Adenosine 5'-phosphosulfate + Diphosphate in the cytosol. Sulfate adenylyltransferase (EC 2.7.7.4), encoded by BHNFPM_02417.

aminophosphonate metabolism
- 2-Aminoethylphosphonate + Pyruvate -> Phosphonoacetaldehyde + L-Alanine + H+ in the cytosol. 2 aminoethylphosphonate pyruvate transaminase (EC 2.6.1.37), encoded by BHNFPM_02201.

Purine metabolism (De novo)
- 5-amino-1-(5-phospho-D-ribosyl)imidazole + ATP + CO2 + H2O -> 5-amino-1-(5-phospho-D-ribosyl)imidazole-4-carboxylate + ADP + 2 H+ + Phosphate in the cytosol. Phosphoribosylaminoimidazole carboxylase  ATP dependent, encoded by BHNFPM_00420 and BHNFPM_00421.

IMP Biosynthesis
- 5-amino-1-(5-phospho-D-ribosyl)imidazole + CO2 <-> 5-amino-1-(5-phospho-D-ribosyl)imidazole-4-carboxylate + H+ in the cytosol. Phosphoribosylaminoimidazole carboxylase (EC 4.1.1.21), encoded by BHNFPM_04298.

Stickland Reaction
- 2-Oxoglutarate + D-Alanine <-> D-Glutamate + Pyruvate in the cytosol. D-alanine transaminase (EC 2.6.1.21), encoded by BHNFPM_03299.

Tryptophan metabolism
- H2O + Indole 3 acetaldehyde + NAD+ -> 2 H+ + Indole 3 acetate + NADH in the cytosol. Aldehyde dehydrogenase (indole-3-acetaldehyde, NAD) (EC 1.2.1.3), encoded by BHNFPM_00526 or BHNFPM_03431.

Alanine, aspartate and glutamate metabolism
- Acetamide + H2O -> Acetate + Ammonium in the cytosol. Acetamidase (EC 3.5.1.4), encoded by BHNFPM_01573.

Phenylalanine, tyrosine and tryptophan biosynthesis
- Chorismate + Ammonium -> Anthranilate + H2O + H+ + Pyruvate in the cytosol. Anthranilate synthase 2 (EC 4.1.3.27), encoded by BHNFPM_02551 and BHNFPM_02552.
- 3-(4-Hydroxyphenyl)pyruvate + H+ <-> 4-Hydroxyphenylacetaldehyde + CO2 in the cytosol. C4HP, encoded by BHNFPM_03501.

Sulfur metabolism
- Adenosine 5'-phosphosulfate + Reduced thioredoxin -> AMP + 2 H+ + Sulfite + Oxidized thioredoxin in the cytosol. Adenosine 5'-phosphosulfate reductase; (EC 1.8.4.10), encoded by BHNFPM_02419 or BHNFPM_03281.
- Methanethiol + 3 H2O + 3 NADP+ <-> 4 H+ + Methanesulfonate + 3 NADPH in the cytosol. Metanesulfonate reductase  NADPH2 (EC 1.8.2.2), no gene assigned.

Alternate Carbon and Nitrogen source, Amines and Polyamines Metabolism
- Betaine aldehyde + H2O + NADP+ -> Glycine betaine + 2 H+ + NADPH in the cytosol. Betaine-aldehyde dehydrogenase (EC 1.2.1.8), encoded by BHNFPM_00526.
- Putrescine + Pyruvate -> 4-Aminobutanal + L-Alanine in the cytosol. Putrescine Transaminase  pyruvate, encoded by BHNFPM_02133.

Lysine degradation
- Acetoacetate + Butanoyl-CoA -> Acetoacetyl-CoA + Butyrate (n-C4:0) in the cytosol. BUTCT2, encoded by BHNFPM_02607.

ROS Detoxification
- 2 Hydrogen peroxide -> 2 H2O + O2 in the cytosol. Catalase (EC 1.11.1.21, 1.11.1.6), encoded by BHNFPM_01461 or BHNFPM_02392 or BHNFPM_02747 or BHNFPM_03429.
- 2 H+ + 2 Superoxide anion -> Hydrogen peroxide + O2 in the cytosol. Superoxide dismutase (EC 1.15.1.1), encoded by BHNFPM_00504 or BHNFPM_02936 or BHNFPM_03440.

PEP-dependent transporter
- Cellobiose [extracellular space] + 2 H+ [cytosol] + Phosphoenolpyruvate [cytosol] -> Cellobiose 6 phosphate C12H21O14P [cytosol] + Pyruvate [cytosol]. CELLBpts_2, encoded by BHNFPM_01417 or BHNFPM_01418 or (BHNFPM_03900 and BHNFPM_03902).
- Alpha D-glucose [extracellular space] + Phosphoenolpyruvate [cytosol] -> Alpha-D-glucose 6 phosphate [cytosol] + Pyruvate [cytosol]. GLCADpts, encoded by BHNFPM_00675 or BHNFPM_04304.

Cysteine and methionine metabolism
- H+ + O-Phospho-L-serine + Thiosulfate -> Phosphate + S-Sulfo-L-cysteine in the cytosol. O-Phospho-L-Serine-dependent S-Suflocysteine Synthase, encoded by BHNFPM_01012.
- Hydrogen sulfide + O-Phospho-L-serine -> L-Cysteine + Phosphate in the cytosol. CYST_II, encoded by BHNFPM_01012.

Alternate Carbon and Nitrogen source, Ectoine Metabolism
- L-2,4-Diaminobutanoate + 2-Oxoglutarate + H+ <-> L-Aspartate 4-semialdehyde + L-Glutamate in the cytosol. DABA aminotransferase, encoded by BHNFPM_04299.

Phenylacetyl-CoA pathway
- 1,2-Dihydroxy-1,2-dihydrophenylacetyl-CoA + CoA + 2 H2O -> (3S)-3-Hydroxyadipyl-CoA + Acetyl-CoA + Hydrogen + H+ in the cytosol. 1,2-Dihydroxy-1,2-dihydrophenylacetyl-CoA Hydratase/Isomerase/Ketothiolase complex, encoded by BHNFPM_00525 and BHNFPM_00528.
- (3S)-3-Hydroxyadipyl-CoA -> Hydrogen + 3-Oxoadipyl-CoA in the cytosol. 3-hydroxyadipyl-CoA dehydrogenase, no gene assigned.

Inositol Metabolism
- D-2,3-Diketo 4-deoxy-epi-inositol + H2O -> 2-Deoxy-5-keto-D-gluconic acid + H+ in the cytosol. D-2,3-Diketo 4-deoxy-epi-inositol dehydratase (EC 3.7.1), encoded by BHNFPM_00280 and BHNFPM_04163.
- CoA + Malonate semialdehyde + NAD+ -> Acetyl-CoA + CO2 + NADH in the cytosol. Methylmalonate-semialdehyde dehydrogenase (malonic semialdehyde) (EC 1.2.1.18, 1.2.1.27), encoded by BHNFPM_00279.

Energy Metabolism
- FADH2 + Menaquinone 8 -> FAD + Menaquinol 8 in the cytosol. Menaquinone:FAD oxidoreductase, encoded by BHNFPM_03166 or (BHNFPM_03167 and BHNFPM_04194).

Transport, solvent extrusion
- Formaldehyde [cytosol] + H+ [periplasm] -> Formaldehyde [extracellular space] + H+ [cytosol]. Formaldehyde extrusion pump, encoded by BHNFPM_01789.
- H+ [periplasm] + Indole 3 acetate [cytosol] -> H+ [cytosol] + Indole 3 acetate [periplasm]. Indole 3 acetic acid export  periplasm, no gene assigned.

Methane metabolism
- Formate + NAD+ -> CO2 + NADH in the cytosol. Formate dehydrogenase (EC 1.2.1.2), encoded by BHNFPM_00526.

Phosphate and sulfur
- Flavin mononucleotide reduced C17H21N4O9P + Hexanesulfonate + O2 -> FMN C17H19N4O9P + H2O + H+ + Hexanal + Sulfite in the cytosol. FMN dependent monooxygenase  hexanesulfonate, no gene assigned.
- Flavin mononucleotide reduced C17H21N4O9P + O2 + Taurine -> Aminoacetaldehyde C2H5NO + FMN C17H19N4O9P + H2O + H+ + Sulfite in the cytosol. FMN dependent monooxygenase  taurine, no gene assigned.

Respiratory chain
- Oxidized ferredoxin + NADPH -> Reduced ferredoxin + H+ + NADP+ in the cytosol. FRDO (EC 1.18.1.2), no gene assigned.

Teichoic acid biosynthesis
- CTP + Glycerol 3-phosphate + H+ -> CDPglycerol + Diphosphate in the cytosol. Glycerol-3-phosphate cytidylyltransferase (EC 2.7.7.39), encoded by BHNFPM_04080.

Galactose metabolism
- Beta D-Galactose -> D-Galactose in the cytosol. Aldose 1-epimerase (galactose) (EC 5.1.3.3), encoded by BHNFPM_03863.
- Alpha-D-Galactose 1-phosphate + H+ + UTP <-> Diphosphate + UDPgalactose in the cytosol. Galactose 1 phosphate uridylyltransferase (EC 2.7.7.10, 2.7.7.64), encoded by BHNFPM_03864.

Alternate Carbon, Ascorbate and Aldarate Metabolism
- D-Galacturonate + H2O + NAD+ <-> D-Galactarate + 2 H+ + NADH in the cytosol. Galacturonate dehydrogenase, encoded by BHNFPM_01110.
- D-Glucuronate + H2O + NAD+ <-> D-Glucarate + 2 H+ + NADH in the cytosol. Glucoronate dehydrogenase, encoded by BHNFPM_01110.

One carbon pool by folate
- S Aminomethyldihydrolipoylprotein CH6NS2X + 5,6,7,8-Tetrahydrofolate -> Dihydrolipolprotein H2S2X + 5,10-Methylenetetrahydrofolate + Ammonium in the cytosol. Glycine cleavage complex (EC 2.1.2.10), encoded by BHNFPM_02877.

Lipid Metabolism
- D-Glucarate [extracellular space] <-> D-Glucarate [cytosol]. Transport by Glut-5 Transporter into Extracellular Space, no gene assigned.
- H2O + NAD+ <-> AMP + 2 H+ + NMN in the cytosol. NAD diphosphatase, peroxisomal, encoded by BHNFPM_00439.

Amino acid metabolism: Alanine, Aspartate and Glutamate metabolism
- 2-Oxoglutarate + 2 Reduced ferredoxin + L-Glutamine + 2 H+ -> 2 Oxidized ferredoxin + 2 L-Glutamate in the cytosol. Glutamate synthase (ferredoxin), encoded by BHNFPM_03991.

Glyoxylate Metabolism
- ATP + (R)-Glycerate -> 3-Phospho-D-glycerate + ADP + H+ in the cytosol. Glycerate kinase (EC 2.7.1.31), encoded by BHNFPM_03596.
- Glyoxylate + H+ + NADH -> Glycolate + NAD+ in the cytosol. Glycolate dehydrogenase (NAD) (EC 1.1.1.26, 1.1.1.29, 1.1.1.79), encoded by BHNFPM_01410.

Calvin cycle/Pentose phosphate pathway
- (R)-S-Lactoylglutathione <-> Reduced glutathione + Methylglyoxal in the cytosol. Glyoxalase I; Ni-dependent (EC 4.4.1.5), encoded by BHNFPM_02195.

Terpenoid backbone biosynthesis
- Hydroxymethylglutaryl CoA -> Acetoacetate + Acetyl-CoA in the cytosol. Hydroxymethylglutaryl-CoA lyase (EC 4.1.3.4), encoded by BHNFPM_02794.

Fatty acid elongation
- Acetyl-CoA + 20 H+ + 7 Malonyl CoA + 14 NADPH -> 7 CO2 + 8 CoA + 6 H2O + Hexadecanoate (n-C16:0) + 14 NADP+ in the cytosol. B-ketoacyl synthetase (palmitate, n-C16:0) (EC 2.3.1.41, 2.3.1.85), encoded by BHNFPM_00732 or (BHNFPM_00754 and BHNFPM_01484 and BHNFPM_01717 and BHNFPM_01748) or (BHNFPM_01999 and BHNFPM_02000 and BHNFPM_00754 and BHNFPM_01717 and BHNFPM_01748 and BHNFPM_04112).

Channel-type facilitator
- H+ [extracellular space] + Potassium [cytosol] -> H+ [cytosol] + Potassium [extracellular space]. Potassium transport out via proton antiport, encoded by BHNFPM_03448 or BHNFPM_03449 or BHNFPM_03450 or BHNFPM_03451 or BHNFPM_03453 or BHNFPM_03454.
- Zinc [extracellular space] -> Zinc [cytosol]. Cation Diffusion Facilitator (Cdf) Tcdb:2.A.4.2.3, encoded by BHNFPM_00478 or BHNFPM_03393 or BHNFPM_03774.

Nicotinate and nicotinamide metabolism
- H+ + Nicotinate + 5-Phospho-alpha-D-ribose 1-diphosphate <-> Nicotinate D-ribonucleotide + Diphosphate in the cytosol. NAPRTase (rev) (EC 2.4.2.11), encoded by BHNFPM_00405.

beta-Alanine metabolism
- L-Carnosine + H2O -> Beta-Alanine + L-Histidine in the cytosol. Nalpha-(beta-alanyl)-L-histidine hydrolase IR, encoded by BHNFPM_02380 or BHNFPM_02816.

Other
- H+ + Ammonia <-> Ammonium in the cytosol. Ammomnium proton dissociation, spontaneous (no gene).

NO3 transport
- Nitrate [extracellular space] <-> Nitrate [cytosol]. Nitrate transport, extracellular, no gene assigned.

Biomass and maintenance functions
- ATP + H2O -> ADP + H+ + Phosphate in the cytosol. Nucleoside-triphosphatase (ATP) (EC 3.6.1.15, 3.6.1.3, 3.6.1.5, 3.6.1.8, 3.6.3.1, 3.6.3.10, 3.6.3.11, 3.6.3.12, 3.6.3.14, 3.6.3.15, 3.6.3.16, 3.6.3.17, 3.6.3.18, 3.6.3.19, 3.6.3.2, 3.6.3.20, 3.6.3.21, 3.6.3.22, 3.6.3.23, 3.6.3.24, 3.6.3.25, 3.6.3.26, 3.6.3.27, 3.6.3.28, 3.6.3.29, 3.6.3.3, 3.6.3.30, 3.6.3.31, 3.6.3.32, 3.6.3.33, 3.6.3.34, 3.6.3.35, 3.6.3.36, 3.6.3.37, 3.6.3.38, 3.6.3.39, 3.6.3.4, 3.6.3.40, 3.6.3.41, 3.6.3.42, 3.6.3.43, 3.6.3.44, 3.6.3.46, 3.6.3.47, 3.6.3.48, 3.6.3.49, 3.6.3.5, 3.6.3.50, 3.6.3.51, 3.6.3.52, 3.6.3.53, 3.6.3.54, 3.6.3.6, 3.6.3.7, 3.6.3.8, 3.6.3.9, 3.6.4.1, 3.6.4.10, 3.6.4.11, 3.6.4.12, 3.6.4.13, 3.6.4.2, 3.6.4.3, 3.6.4.4, 3.6.4.5, 3.6.4.6, 3.6.4.7, 3.6.4.8, 3.6.4.9), encoded by BHNFPM_02615 or BHNFPM_04300.
- ATP + H2O -> ADP + H+ + Phosphate in the cytosol. ATP maintenance requirement (EC 3.6.1.15, 3.6.1.3, 3.6.1.5), no gene assigned.

Photorespiration/Glyoxylate Degredation
- H+ + Oxalate -> CO2 + Formate in the cytosol. Oxalate decarboxylase (EC 4.1.1.2), encoded by BHNFPM_00698.

Vitamin B6 metabolism
- 2-Oxoglutarate + Pyridoxamine 5'-phosphate -> D-Glutamate + Pyridoxal 5'-phosphate in the cytosol. P52O, no gene assigned.

TCA cycle
- ATP + Bicarbonate + Pyruvate -> ADP + H+ + Oxaloacetate + Phosphate in the cytosol. Pyruvate carboxylase (EC 6.4.1.1), encoded by BHNFPM_01894 or BHNFPM_01926 or BHNFPM_01927.
- Dihydrolipoamide + NAD+ -> H+ + Lipoamide + NADH in the cytosol. Pyruvate dehydrogenase (dihydrolipoamide dehydrogenase) reversible (EC 1.8.1.4), encoded by BHNFPM_00322 or BHNFPM_01871 or BHNFPM_03304.

Gluconeogenesis
- S-Acetyldihydrolipoamide + CoA <-> Acetyl-CoA + Dihydrolipoamide in the cytosol. Pyruvate dehydrogenase (dihydrolipoamide) reversible (EC 2.3.1.12, 2.3.1.168), encoded by BHNFPM_01870.

Phenylalanine metabolism
- Hydrogen + O2 + Phenylacetyl-CoA -> 1,2-Dihydroxy-1,2-dihydrophenylacetyl-CoA in the cytosol. Phenylacetyl-CoA oxygenase/reductase, encoded by BHNFPM_00519 and BHNFPM_00520 and BHNFPM_00522.
- O2 + Phenylpyruvate -> 2-Hydroxyphenylacetate + CO2 in the cytosol. Phenylpyruvate:oxygen oxidoreductase (hydroxylating,decarboxylating) (EC 1.13.11.27), encoded by BHNFPM_00545.

Phosphonate and phosphate metabolism
- Phosphonoacetaldehyde + H2O + H+ + NAD+ -> NADH + Phosphonoacetate in the cytosol. PHHL2, encoded by BHNFPM_01180.
- H2O + Phosphonoacetate <-> Acetate + 3 H+ + Phosphate in the cytosol. PHHL, no gene assigned.

Amino acid metabolism: Proline and Arginine metabolism
- 2-Oxoglutarate + O2 + L-Proline -> Trans 4 Hydroxy L proline + CO2 + Succinate in the cytosol. Prolyl 4-hydroxylase (EC 1.14.11.2), encoded by BHNFPM_03605.

Translation
- Alpha-D-Ribose 5-phosphate + Uracil -> H2O + Pseudouridine 5 phosphate in the cytosol. Pseudouridylate synthase, no gene assigned.

Tetrahydrobiopterin
- 2-Amino-4-hydroxy-6-(erythro-1,2,3-trihydroxypropyl)dihydropteridine triphosphate -> 6-Pyruvoyl-5,6,7,8-tetrahydropterin + Inorganic triphosphate in the cytosol. 6-pyruvoyltetrahydropterin synthase (EC 4.2.3.12), encoded by BHNFPM_01830.

Glycogen and sucrose metabolism
- H2O + Sucrose 6-phosphate -> Phosphate + Sucrose in the cytosol. Sucrose-phosphate phosphatase (EC 3.1.3.24), encoded by BHNFPM_00806.

Oxidoreduction of electron transfer metabolites
- H+ + NADPH + Succinyl-CoA <-> CoA + NADP+ + Succinic semialdehyde in the cytosol. Succinyl-coA reductase (NADPH) (EC 1.2.1.76), encoded by BHNFPM_01393.

Thiamine metabolism
- H2O + Thiamin monophosphate -> Phosphate + Thiamin in the cytosol. Thiamin phosphatase (EC 3.1.3.2), no gene assigned.
- H2O + Thiamin -> 4-Amino-5-hydroxymethyl-2-methylpyrimidine + 4-Methyl-5-(2-hydroxyethyl)-thiazole + H+ in the cytosol. Thiaminase (EC 3.5.99.2), encoded by BHNFPM_02430.

Aminosugar metabolism
- H2O + UDP-N-acetyl-D-glucosamine <-> N-Acetyl-D-mannosamine + H+ + UDP in the cytosol. UDP-N-acetyl-D-glucosamine 2-epimerase (Hydrolysis) (EC 3.2.1.183, 5.1.3.14, 5.1.3.7), encoded by BHNFPM_02121 or BHNFPM_04139.

Peptidoglycan Metabolism
- Undecaprenyl-diphospho-N-acetylmuramoyl-L-alanyl-gamma-D-glutamyl-L-lysyl-D-alanyl-D-alanine + UDP-N-acetyl-D-glucosamine -> H+ + Undecaprenyl-diphospho-N-acetylmuramoyl-(N-acetylglucosamine)-L-alanyl-gamma-D-glutamyl-L-lysyl-D-alanyl-D-alanine + UDP in the cytosol. UDP-N-acetylglucosamine-N-acetylmuramyl-(pentapeptide)pyrophosphoryl-undecaprenol N-acetylglucosamine transferase (EC 2.4.1.227), no gene assigned.

UREA CYCLE
- H2O + 2 H+ + Urea -> CO2 + 2 Ammonium in the cytosol. Urease (EC 3.5.1.5), encoded by BHNFPM_02574.

PHB byosynthesis
- Acetoacetyl-CoA + H+ + NADPH <-> NADP+ + (R)-3-hydroxybutyryl-CoA in the cytosol. Acetoacetyl-CoA reductase (R-specific) (EC 1.1.1.36), no gene assigned.